filtered-Reactions.tbl (DriesClose/Validation-PaRMMoSaHN): cyanide detoxification I
Organism: an organism or community that the file does not name
3 reactions and 2 genes.

- HCN + Cysteine <-> H+ + H2S + L-3-Cyanoalanine in the cytosol. Cysteine hydrogen-sulfide-lyase (adding HCN) (EC 4.4.1.9), encoded by MAHDIM_02975 or MAHDIM_04660.
- L-Cysteine + HCN -> H+ + H2S + L-3-Cyanoalanine in the cytosol. L-cysteine hydrogen-sulfide-lyase (adding HCN) (EC 4.4.1.9), encoded by MAHDIM_02975 or MAHDIM_04660.
- HCN + D-Cysteine -> H+ + H2S + L-3-Cyanoalanine in the cytosol. Cysteine hydrogen-sulfide-lyase (adding HCN) (EC 4.4.1.9), encoded by MAHDIM_02975 or MAHDIM_04660.